AGORA2 Bacillus amyloliquefaciens TA208: Terpenoid backbone biosynthesis
Organism: Bacillus amyloliquefaciens TA208
17 reactions and 10 genes.

1. 1-deoxy-D-xylulose 5-phosphate synthase (DXPS), EC 4.1.3.37
   Glyceraldehyde 3-phosphate + H+ + Pyruvate -> CO2 + 1-deoxy-D-xylulose 5-phosphate  (cytosol)
   Genes: BAMTA208_RS12000

2. 1-deoxy-D-xylulose reductoisomerase, reversible (DXPRIr), EC 1.1.1.267
   1-deoxy-D-xylulose 5-phosphate + H+ + NADPH <-> 2-C-methyl-D-erythritol 4-phosphate + NADP+  (cytosol)
   Genes: BAMTA208_RS08585

3. 2-C-methyl-D-erythritol 4-phosphate cytidylyltransferase (MEPCT), EC 2.7.7.60
   2-C-methyl-D-erythritol 4-phosphate + CTP + H+ -> 4-(cytidine 5-diphospho)-2-C-methyl-D-erythritol + Diphosphate  (cytosol)
   Genes: BAMTA208_RS00510

4. 4-(cytidine 5-diphospho)-2-C-methyl-D-erythritol kinase (CDPMEK), EC 2.7.1.148
   4-(cytidine 5-diphospho)-2-C-methyl-D-erythritol + ATP -> 2-phospho-4-(cytidine 5-diphospho)-2-C-methyl-D-erythritol + ADP + H+  (cytosol)
   Genes: BAMTA208_RS00265

5. 2-C-methyl-D-erythritol 2,4-cyclodiphosphate synthase (MECDPS), EC 4.6.1.12
   2-phospho-4-(cytidine 5-diphospho)-2-C-methyl-D-erythritol -> 2-C-methyl-D-erythritol 2,4-cyclodiphosphate + CMP  (cytosol)
   Genes: BAMTA208_RS00515

6. 2C-methyl-D-erythritol 2,4 cyclodiphosphate dehydratase (MECDPDH2), EC 1.17.7.1
   2-C-methyl-D-erythritol 2,4-cyclodiphosphate + NADH -> 1-hydroxy-2-methyl-2-(E)-butenyl 4-diphosphate + H2O + NAD+  (cytosol)
   Genes: BAMTA208_RS12370

7. 1-hydroxy-2-methyl-2-(E)-butenyl 4-diphosphate reductase (dmpp) (DMPPS), EC 1.17.1.2
   1-hydroxy-2-methyl-2-(E)-butenyl 4-diphosphate + H+ + NADH -> Dimethylallyl diphosphate + H2O + NAD+  (cytosol)
   Genes: BAMTA208_RS12415

8. 4-hydroxy-3-methylbut-2-enyl diphosphate reductase (NADP), reversible (DMPPS2r), EC 1.17.1.2
   1-hydroxy-2-methyl-2-(E)-butenyl 4-diphosphate + H+ + NADPH <-> Dimethylallyl diphosphate + H2O + NADP+  (cytosol)
   Genes: BAMTA208_RS12415

9. 1-hydroxy-2-methyl-2-(E)-butenyl 4-diphosphate reductase (ipdp) (IPDPS), EC 1.17.1.2
   1-hydroxy-2-methyl-2-(E)-butenyl 4-diphosphate + H+ + NADH -> H2O + Isopentenyl diphosphate + NAD+  (cytosol)
   Genes: BAMTA208_RS12415

10. geranylgeranyltranstransferase (GGTT), EC 2.5.1.81
   2-trans,6-trans,10-trans-geranylgeranyl diphosphate(3-) + Isopentenyl diphosphate -> all-trans-Pentaprenyl diphosphate + Diphosphate  (cytosol)
   Genes: BAMTA208_RS05590 or BAMTA208_RS05580

11. trans-pentaprenyltranstransferase (PPTT), EC 2.5.1.90
   Isopentenyl diphosphate + all-trans-Pentaprenyl diphosphate -> all-trans-Hexaprenyl diphosphate + Diphosphate  (cytosol)
   Genes: BAMTA208_RS05590 or BAMTA208_RS05580

12. trans-hexaprenyltranstransferase (HEXTT), EC 2.5.1.30
   all-trans-Hexaprenyl diphosphate + Isopentenyl diphosphate -> all-trans-Heptaprenyl diphosphate + Diphosphate  (cytosol)
   Genes: BAMTA208_RS05590 and BAMTA208_RS05580

13. all-trans-Heptaprenyltransferase (HETT), EC 2.5.1.90
   all-trans-Heptaprenyl diphosphate + Isopentenyl diphosphate -> all-trans-Octaprenyl diphosphate + Diphosphate  (cytosol)

14. isopentenyl-diphosphateNAD(P)+ oxidoreductase (IPDPS2), EC 1.17.1.2
   1-hydroxy-2-methyl-2-(E)-butenyl 4-diphosphate + H+ + NADPH -> H2O + Isopentenyl diphosphate + NADP+  (cytosol)
   Genes: BAMTA208_RS12415

15. geranylgeranyltransferase (GGT), EC 2.5.1.32
   2 2-trans,6-trans,10-trans-geranylgeranyl diphosphate(3-) <-> Prephytoene diphosphate + Diphosphate  (cytosol)
   Genes: BAMTA208_RS05120

16. geranylgeranyltransferase (PPHTDK), EC 2.5.1.32
   Prephytoene diphosphate <-> Phytoene + Diphosphate  (cytosol)
   Genes: BAMTA208_RS05120

17. geranylgeranyltransferase (PPHTDT), EC 2.5.1.32
   Prephytoene diphosphate <-> 15-cis-Phytoene + Diphosphate  (cytosol)
   Genes: BAMTA208_RS05120